AGORA2 Helicobacter pylori Hp A 14: Fructose and mannose metabolism
Organism: Helicobacter pylori Hp A 14
9 reactions and 11 genes.
Reactions are grouped by the subsystem they have in other AGORA2 strains.

1. Mannose-1-Phosphate Guanylyltransferase (GDP) (MAN1PT2), EC 2.7.7.22
   GDP + H+ + D-Mannose 1-phosphate -> GDP-alpha-D-mannose(2-) + phosphate  (cytoplasm)
   Genes: AYS46_RS07570 or AYS46_RS07570

2. GDP-D-Mannose Dehydratase (GMAND), EC 4.2.1.47
   GDP-alpha-D-mannose(2-) -> GDP-4-dehydro-6-deoxy-alpha-D-mannose(2-) + H2O  (cytoplasm)
   Genes: WP_000659799.1 or AYS46_RS07575

3. GDP-L-Fucose Synthase (GFUCS), EC 1.1.1.271
   GDP-4-dehydro-6-deoxy-alpha-D-mannose(2-) + H+ + NADPH -> GDP-L-fucose(2-) + NADP+  (cytoplasm)
   Genes: AYS46_RS07580

4. Phosphomannomutase (PMANM), EC 5.4.2.8
   D-Mannose 1-phosphate <-> D-Mannose 6-phosphate  (cytoplasm)
   Genes: AYS46_RS05900

5. Mannose-6-Phosphate Isomerase (MAN6PI), EC 5.3.1.8
   D-Mannose 6-phosphate <-> D-Fructose 6-phosphate  (cytoplasm)
   Genes: AYS46_RS07570

6. salicylaldehyde:NAD+ oxidoreductase (SCALDOR)
   H2O + NAD+ + Salicylaldehyde <-> 2 H+ + NADH + Salicylic acid, o-Hydroxybenzoic acid  (cytoplasm)
   Genes: WP_000860869.1 or AYS46_RS05435

7. xylose isomerase (XYLI2), EC 5.3.1.5
   D-glucose <-> D-Fructose  (cytoplasm)
   Genes: WP_000957612.1 or AYS46_RS05325

8. Ketohexokinase (KHK), EC 2.7.1.3
   ATP + D-Fructose -> ADP + D-Fructose 1-phosphate + H+  (cytoplasm)
   Genes: WP_025445116.1

9. D-Fructose 1-Phosphate D-Glyceraldehyde-3-Phosphate-Lyase (FBA2), EC 4.1.2.13
   D-Fructose 1-phosphate <-> Dihydroxyacetone phosphate + D-Glyceraldehyde  (cytoplasm)
   Genes: AYS46_RS00700

Genes: AYS46_RS00700, AYS46_RS07580, WP_000659799.1, AYS46_RS07575, WP_025445116.1, AYS46_RS07570, AYS46_RS05900, WP_000860869.1, AYS46_RS05435, WP_000957612.1, AYS46_RS05325